AGORA2 Yersinia enterocolitica NFO: Vitamin A metabolism
Organism: Yersinia enterocolitica NFO
4 reactions and 7 genes.

1. Retinol Dehydrogenase (All-Trans), EC 1.1.1.1, 1.1.1.105
   NAD+ + All-trans-Retinol <=> H+ + NADH + All-trans-Retinal  (cytosol)
   Genes: NFO_RS13670 or NFO_RS07385 or WP_019081518.1 or NFO_RS04075
   Rhea 21287; KEGG R02124; MetaNetX MNXR103439

2. Retinol Isomerase (11-Cis), EC 5.2.1.7
   All-trans-Retinol <=> 11-cis-retinol  (cytosol)
   Genes: WP_005175887.1
   MetaNetX MNXR104002

3. Long-Chain-Alcohol O-Fatty-Acyltransferase, EC 2.3.1.75, 2.3.1.76, 2.3.1.135
   Palmitoyl-CoA (n-C16:0CoA) + 11-cis-retinol <=> 11-Cis-Retinyl-Palmitate + CoA  (cytosol)
   Genes: WP_019082007.1 or NFO_RS21065
   KEGG R08381

4. Acyl-CoA:retinol O-acyltransferase
   Acyl coenzyme A + All-trans-Retinol <=> Retinyl Ester + CoA + H+  (cytosol)
   Genes: WP_019082007.1 or NFO_RS21065

Genes: WP_019082007.1, NFO_RS21065, NFO_RS13670, NFO_RS07385, WP_019081518.1, NFO_RS04075, WP_005175887.1